One subsystem of 382_genome (pavan-kumar-s/community_modelling), a genome-scale metabolic model of an organism or community that the file does not name: 20 reactions and 11 genes.

reaction | equation | compartment | EC | gene rule | PMID
D-Ribose 1,5-phosphomutase | Ribose 1-phosphate ⇌ ribose-5-phosphate | cytosol | 5.4.2.2, 2.7.5.1 | NODE_1_3971848_3973485 or NODE_1_3262874_3264094 | -
ATP:beta-D-glucose 6-phosphotransferase | beta-D-Glucose + ATP → H+ + ADP + beta-D-Glucose 6-phosphate | cytosol | 2.7.1.1, 2.7.1.2 | NODE_1_3699434_3700342 or NODE_1_2378048_2377167 | -
alpha-D-Glucose 6-phosphate ketol-isomerase | D-glucose-6-phosphate ⇌ beta-D-Glucose 6-phosphate | cytosol | 5.3.1.9 | NODE_1_2827653_2829296 | -
beta-D-Glucose 6-phosphate ketol-isomerase | beta-D-Glucose 6-phosphate ⇌ D-fructose-6-phosphate | cytosol | 5.3.1.9 | NODE_1_2827653_2829296 | -
D-glucose-6-phosphate aldose-ketose-isomerase | D-glucose-6-phosphate ⇌ D-fructose-6-phosphate | cytosol | 5.3.1.9 | NODE_1_2827653_2829296 | -
alpha-D-glucose 1,6-phosphomutase | Glucose-1-phosphate ⇌ beta-D-Glucose 6-phosphate | cytosol | 5.4.2.2, 2.7.5.1 | NODE_1_3971848_3973485 | -
alpha-D-Hexose 1-phosphate 1,6-phosphomutase | alpha-D-Hexose 1-phosphate ⇌ alpha-D-Hexose 6-phosphate | cytosol | 5.4.2.2, 2.7.5.1 | NODE_1_3971848_3973485 | -
1,4-alpha-D-Glucan:orthophosphate alpha-D-glucosyltransferase | Phosphate + Starch → Glucose-1-phosphate + Amylose | cytosol | 2.4.1.1 | NODE_1_2114661_2112265 or NODE_1_2091038_2088825 | -
UTP:alpha-D-glucose-1-phosphate uridylyltransferase | UTP + Glucose-1-phosphate ⇌ PPi + UDP-glucose | cytosol | 2.7.7.64, 2.7.7.9 | NODE_1_645735_644863 or NODE_2_449682_450542 | -
alpha-D-Glucose 1-phosphate 1,6-phosphomutase | Glucose-1-phosphate ⇌ D-glucose-6-phosphate | cytosol | 5.4.2.2, 2.7.5.1 | NODE_1_3971848_3973485 | -
glycogen phosphorylase | Phosphate + branching glycogen ⇌ Glucose-1-phosphate + glycogen(n-1)branch | cytosol | 2.4.1.1 | NODE_1_2114661_2112265 or NODE_1_2091038_2088825 | -
Amylomaltase (maltotriose) | Maltose + Amylotriose ⇌ D-Glucose + Maltotetraose | cytosol | 2.4.1.25, 2.4.1.3 | NODE_1_2088812_2086782 or NODE_1_2119414_2117615 | -
ATP:D-glucose 6-phosphotransferase | D-Glucose + ATP → H+ + ADP + D-glucose-6-phosphate | cytosol | 2.7.1.1, 2.7.1.2 | NODE_1_3699434_3700342 or NODE_1_2378048_2377167 | -
Amylomaltase (maltotetraose) | Maltose + Maltotetraose ⇌ D-Glucose + Maltopentaose | cytosol | 2.4.1.25, 2.4.1.3 | NODE_1_2088812_2086782 or NODE_1_2119414_2117615 | -
Amylomaltase (maltopentaose) | Maltose + Maltopentaose ⇌ D-Glucose + Maltohexaose | cytosol | 2.4.1.25, 2.4.1.3 | NODE_1_2088812_2086782 or NODE_1_2119414_2117615 | -
Amylomaltase (maltohexaose) | Maltose + Maltohexaose ⇌ D-Glucose + Maltoheptaose | cytosol | 2.4.1.25, 2.4.1.3 | NODE_1_2088812_2086782 or NODE_1_2119414_2117615 | -
D-Ribose 1,5-phosphomutase | Ribose 1-phosphate ⇌ alpha-D-Ribose 5-phosphate | cytosol | 5.4.2.2, 2.7.5.1 | NODE_1_3971848_3973485 or NODE_1_3262874_3264094 | -
ATP:alpha-D-glucose 6-phosphotransferase | ATP + ALPHA-D-GLUCOSE → H+ + ADP + 6-O-phosphonato-alpha-D-glucopyranose | cytosol | 2.7.1.1, 2.7.1.2 | NODE_1_3699434_3700342 or NODE_1_2378048_2377167 | -
alpha-D-Glucose 6-phosphate ketol-isomerase | 6-O-phosphonato-alpha-D-glucopyranose ⇌ 6-O-phosphonato-beta-D-fructofuranose | cytosol | 5.3.1.9 | NODE_1_2827653_2829296 | -
R06185 | Phosphate + Dextrin → Glucose-1-phosphate + Amylose | cytosol | 2.4.1.1 | NODE_1_2114661_2112265 or NODE_1_2091038_2088825 | -

Genes: NODE_1_645735_644863, NODE_2_449682_450542, NODE_1_3699434_3700342, NODE_1_2378048_2377167, NODE_1_2827653_2829296, NODE_1_3971848_3973485, NODE_1_3262874_3264094, NODE_1_2114661_2112265, NODE_1_2091038_2088825, NODE_1_2088812_2086782, NODE_1_2119414_2117615

Subsystem: sucrose biosynthesis II